One subsystem of Lactobacillus sp. UMNPBX13 (Tjmoutinho/Lactobacillus), a genome-scale metabolic model of Lactobacillus sp. UMNPBX13: 9 reactions and 7 genes.
The model file names no subsystems; reactions are grouped by the subsystem or pathway that their identifiers have in BiGG, VMH, KEGG or MetaCyc, so a group may be only a fragment of its pathway.

1. 5,10-methylenetetrahydrofolate:NADP+ oxidoreductase, EC 1.5.1.5
   NADP + 5-10-Methylenetetrahydrofolate <-> NADPH + 5-10-Methenyltetrahydrofolate  (cytosol)
   Genes: 2042034_._3_._peg_._2131 and 2042034_._3_._peg_._2131

2. 5,10-Methenyltetrahydrofolate 5-hydrolase(decyclizing), EC 3.5.4.9
   H2O + 5-10-Methenyltetrahydrofolate <-> H+ + 10-Formyltetrahydrofolate  (cytosol)
   Genes: 2042034_._3_._peg_._1907 or (2042034_._3_._peg_._2131 and 2042034_._3_._peg_._2131)

3. Formate:tetrahydrofolate ligase (ADP-forming), EC 6.3.4.3
   ATP + Formate + Tetrahydrofolate <-> ADP + Phosphate + 10-Formyltetrahydrofolate  (cytosol)
   Genes: 2042034_._3_._peg_._1907

4. rxn03005, EC 2.1.2.2
   2 H+ + Tetrahydrofolate + N-Formyl-GAR <-> H2O + 5-10-Methenyltetrahydrofolate + GAR  (cytosol)
   Genes: 2042034_._3_._peg_._1670 or 2042034_._3_._peg_._974

5. S-Aminomethyldihydrolipoylprotein:(6S)-tetrahydrofolate aminomethyltransferase (ammonia-forming), EC 2.1.2.10
   H2O + 5-10-Methenyltetrahydrofolate <-> H+ + 5-Formyltetrahydrofolate  (cytosol)
   Genes: 2042034_._3_._peg_._1670 or 2042034_._3_._peg_._974

6. 5-Formyltetrahydrofolate:L-glutamate N-formiminotransferase, EC 2.1.2.5
   L-Glutamate + 5-Formyltetrahydrofolate <-> H+ + Tetrahydrofolate + N-Formyl-L-glutamate  (cytosol)
   Genes: 2042034_._3_._peg_._2143

7. 5,6,7,8-Tetrahydrofolate:NADP+ oxidoreductase, EC 1.5.1.3
   NADP + Tetrahydrofolate <-> NADPH + H+ + Dihydrofolate  (cytosol)
   Genes: 2042034_._3_._peg_._69

8. Dihydrofolate:NADP+ oxidoreductase, EC 1.5.1.3
   NADP + Dihydrofolate <-> NADPH + H+ + Folate  (cytosol)
   Genes: 2042034_._3_._peg_._69

9. 5-Formyltetrahydrofolate cyclo-ligase (ADP-forming), EC 6.3.3.2
   ATP + 5-Formyltetrahydrofolate -> ADP + Phosphate + 5-10-Methenyltetrahydrofolate  (cytosol)
   Genes: 2042034_._3_._peg_._706

Subsystem: One carbon pool by folate